EMBL GEMs Lactococcus lactis subsp lactis Il1403 IL1403: Cysteine Metabolism
Organism: Lactococcus lactis subsp lactis Il1403 IL1403
10 reactions and 9 genes.
The model file names no subsystems; reactions are grouped by the subsystem or pathway that their identifiers have in BiGG, VMH, KEGG or MetaCyc, so a group may be only a fragment of its pathway.

- Cys-Gly + H2O -> L-Cysteine + Glycine in the cytosol. Alanyl aminopeptidase (cys-gly) (EC 3.4.13.18), encoded by NP_266461.1 or NP_266693.1.
- O-Acetyl-L-serine + Reduced thioredoxin + Thiosulfate <-> Acetate + L-Cysteine + H+ + Sulfite + Oxidized thioredoxin in the cytosol. Cysteine synthase  Thiosulfate (EC 2.5.1.47, 2.5.1.49, 4.2.99.8), encoded by NP_266696.1.
- L-Cysteine + H2O -> Hydrogen sulfide + Ammonium + Pyruvate in the cytosol. Cysteine Desulfhydrase (EC 4.4.1.8), encoded by NP_266937.1.
- O-Acetyl-L-serine + Hydrogen sulfide -> Acetate + L-Cysteine + H+ in the cytosol. Cysteine synthase (EC 2.5.1.65), encoded by NP_266229.1 or NP_266696.1.
- O-Acetyl-L-serine + Hydrogen sulfide -> Acetate + L-Cysteine in the cytosol. Cysteine synthase (EC 2.5.1.47, 2.5.1.65), encoded by NP_266696.1.
- 5 H+ + 3 NADPH + Sulfite -> 3 H2O + Hydrogen sulfide + 3 NADP+ in the cytosol. Sulfite reductase  NADPH2 (EC 1.8.1.2), encoded by NP_266764.2.
- H2O + Adenosine 3',5'-bisphosphate -> AMP + Phosphate in the cytosol. 3',5'-bisphosphate nucleotidase (EC 3.1.3.7), no gene assigned.
- ATP + GTP + H2O + Sulfate -> Adenosine 5'-phosphosulfate + GDP + Phosphate + Diphosphate in the cytosol. Sulfate adenyltransferase (EC 2.7.7.4), encoded by NP_268018.1.
- Acetyl-CoA + L-Serine <-> O-Acetyl-L-serine + CoA in the cytosol. Serine O-acetyltransferase (EC 2.3.1.30), encoded by NP_268010.1.
- O-Acetyl-L-serine + Thiosulfate -> Acetate + S-Sulfo-L-cysteine in the cytosol. O-acetyl-L-serine sulfhydrylase (EC 2.5.1.47), encoded by NP_266696.1 or NP_268074.1.